AGORA2 Enterococcus faecalis B2488: Transport, extracellular (part 1 of 2)
Organism: Enterococcus faecalis B2488
174 reactions and 181 genes.

- 1,5-Diaminopentane [cytosol] => 1,5-Diaminopentane [extracellular space]. 1,5-Diaminopentane (cadaverine) export, no gene assigned.
- 2-Oxobutanoate [extracellular space] + H+ [extracellular space] <=> 2-Oxobutanoate [cytosol] + H+ [cytosol]. 2-Oxobutanoate transport via proton symport, reversible, no gene assigned.
- 4-Aminobenzoate [extracellular space] + H+ [extracellular space] => 4-Aminobenzoate [cytosol] + H+ [cytosol]. 4-aminobenzoic acid transport via proton symport, no gene assigned.
- 5-Fluorouracil [extracellular space] <=> 5-Fluorouracil [cytosol]. 5-Fluorouracil transport via Faciliated Diffusion, no gene assigned.
- Acetaldehyde [extracellular space] <=> Acetaldehyde [cytosol]. Acetaldehyde Reversible Transport, no gene assigned.
- N-acetyl-D-glucosamine [extracellular space] + H+ [extracellular space] => N-acetyl-D-glucosamine [cytosol] + H+ [cytosol]. N-acetylglucosamine transport via proton symport irreversible, no gene assigned.
- N-acetyl-D-glucosamine [extracellular space] + Phosphoenolpyruvate [cytosol] => N-acetyl-D-glucosamine 6-phosphate(2-) [cytosol] + Pyruvate [cytosol]. N-Acetyl-D-glucosamine transport via PEP:Pyr PTS (EC 2.7.1.69), encoded by S9W_RS07645 and unknown gene and (S9W_RS06800 or S9W_RS06795 or S9W_RS11605) and (S9W_RS06800 or S9W_RS11605 or S9W_RS06795).
- H+ [extracellular space] + Pyruvate [extracellular space] <=> H+ [cytosol] + Pyruvate [cytosol]. Transport of Pyruvate Reversible via Proton Symport, no gene assigned.
- (R)-Acetoin [extracellular space] <=> (R)-Acetoin [cytosol]. R acetoin diffusion, no gene assigned.
- Acetate [extracellular space] <=> Acetate [cytosol]. acetate transporter, no gene assigned.
- Adenine [extracellular space] + H+ [extracellular space] => Adenine [cytosol] + H+ [cytosol]. adenine transport in via proton symport, no gene assigned.
- Adenosine [extracellular space] + H+ [extracellular space] <=> Adenosine [cytosol] + H+ [cytosol]. Adenosine Transport Cnt3, no gene assigned.
- Adenosylcobalamin [extracellular space] + ATP [cytosol] + H2O [cytosol] => Adenosylcobalamin [cytosol] + ADP [cytosol] + H+ [cytosol] + phosphate [cytosol]. Adenosylcobalamin transport via ABC system, encoded by 1157357.3.1570_56.peg.
- L-alanyl-L-aspartate [extracellular space] + ATP [cytosol] + H2O [cytosol] => ADP [cytosol] + L-alanyl-L-aspartate [cytosol] + H+ [cytosol] + phosphate [cytosol]. L-alanyl-L-aspartate transport via ABC system, encoded by (S9W_RS08575 or S9W_RS18565) or (S9W_RS18555 or S9W_RS08565) or (S9W_RS18570 or S9W_RS08570) or (S9W_RS16915 or S9W_RS18435 or S9W_RS09395 or S9W_RS05425 or S9W_RS08095 or S9W_RS18550 or S9W_RS19910 or S9W_RS11595 or S9W_RS08550 or S9W_RS04595 or S9W_RS12905 or S9W_RS18245).
- L-alanyl-L-glutamine [extracellular space] + ATP [cytosol] + H2O [cytosol] => ADP [cytosol] + L-alanyl-L-glutamine [cytosol] + H+ [cytosol] + phosphate [cytosol]. L-alanyl-L-glutamine transport via ABC system, encoded by (S9W_RS18565 or S9W_RS08575) or (S9W_RS08565 or S9W_RS18555) or (S9W_RS18570 or S9W_RS08570) or (S9W_RS12905 or S9W_RS04595 or S9W_RS08550 or S9W_RS18245 or S9W_RS11595 or S9W_RS19910 or S9W_RS08095 or S9W_RS18550 or S9W_RS09395 or S9W_RS05425 or S9W_RS16915 or S9W_RS18435).
- L-alanyl-L-glutamate [extracellular space] + ATP [cytosol] + H2O [cytosol] => ADP [cytosol] + L-alanyl-L-glutamate [cytosol] + H+ [cytosol] + phosphate [cytosol]. L-alanyl-L-glutamate transport via ABC system, encoded by (S9W_RS08575 or S9W_RS18565) or (S9W_RS18555 or S9W_RS08565) or (S9W_RS08570 or S9W_RS18570) or (S9W_RS19910 or S9W_RS04595 or S9W_RS08550 or S9W_RS12905 or S9W_RS18245 or S9W_RS11595 or S9W_RS09395 or S9W_RS05425 or S9W_RS18435 or S9W_RS16915 or S9W_RS08095 or S9W_RS18550).
- L-alanylglycine [extracellular space] + ATP [cytosol] + H2O [cytosol] => ADP [cytosol] + L-alanylglycine [cytosol] + H+ [cytosol] + phosphate [cytosol]. L-alanylglycine transport via ABC system, encoded by (S9W_RS18565 or S9W_RS08575) or (S9W_RS18555 or S9W_RS08565) or (S9W_RS08570 or S9W_RS18570) or (S9W_RS18550 or S9W_RS08095 or S9W_RS18435 or S9W_RS16915 or S9W_RS05425 or S9W_RS09395 or S9W_RS11595 or S9W_RS18245 or S9W_RS04595 or S9W_RS12905 or S9W_RS08550 or S9W_RS19910).
- L-alanyl-L-histidine [extracellular space] + ATP [cytosol] + H2O [cytosol] => ADP [cytosol] + L-alanyl-L-histidine [cytosol] + H+ [cytosol] + phosphate [cytosol]. L-alanyl-L-histidine transport via ABC system, encoded by (S9W_RS08575 or S9W_RS18565) or (S9W_RS08565 or S9W_RS18555) or (S9W_RS18570 or S9W_RS08570) or (S9W_RS11595 or S9W_RS04595 or S9W_RS08550 or S9W_RS12905 or S9W_RS18245 or S9W_RS19910 or S9W_RS08095 or S9W_RS18550 or S9W_RS18435 or S9W_RS16915 or S9W_RS09395 or S9W_RS05425).
- L-alanyl-L-leucine [extracellular space] + ATP [cytosol] + H2O [cytosol] => ADP [cytosol] + L-alanyl-L-leucine [cytosol] + H+ [cytosol] + phosphate [cytosol]. L-alanyl-L-leucine transport via ABC system, encoded by (S9W_RS18565 or S9W_RS08575) or (S9W_RS08565 or S9W_RS18555) or (S9W_RS18570 or S9W_RS08570) or (S9W_RS08095 or S9W_RS18550 or S9W_RS09395 or S9W_RS05425 or S9W_RS16915 or S9W_RS18435 or S9W_RS04595 or S9W_RS12905 or S9W_RS08550 or S9W_RS18245 or S9W_RS11595 or S9W_RS19910).
- L-alanine [extracellular space] <=> L-alanine [cytosol]. Transport of Alanine via Pat4, encoded by 1157357.3.1058.peg.
- L-alanyl-L-threonine [extracellular space] + ATP [cytosol] + H2O [cytosol] => ADP [cytosol] + L-alanyl-L-threonine [cytosol] + H+ [cytosol] + phosphate [cytosol]. L-alanyl-L-threonine transport via ABC system, encoded by (S9W_RS08575 or S9W_RS18565) or (S9W_RS18555 or S9W_RS08565) or (S9W_RS18570 or S9W_RS08570) or (S9W_RS08095 or S9W_RS18550 or S9W_RS09395 or S9W_RS05425 or S9W_RS18435 or S9W_RS16915 or S9W_RS08550 or S9W_RS12905 or S9W_RS04595 or S9W_RS18245 or S9W_RS11595 or S9W_RS19910).
- Allantoin [extracellular space] + H+ [extracellular space] <=> Allantoin [cytosol] + H+ [cytosol]. Allatoin transport in via proton symport, encoded by S9W_RS19320 or S9W_RS18045.
- Arbutin [extracellular space] + Phosphoenolpyruvate [cytosol] => Arbutin 6-phosphate [cytosol] + Pyruvate [cytosol]. arbutin transport via PEP:Pyr PTS, encoded by (S9W_RS05545 or S9W_RS16335 or S9W_RS12035) and (S9W_RS12035 or S9W_RS16335 or S9W_RS05545) and S9W_RS07645 and unknown gene and (S9W_RS16335 or S9W_RS05545 or S9W_RS12035).
- L-arabinose [extracellular space] + ATP [cytosol] + H2O [cytosol] => ADP [cytosol] + L-arabinose [cytosol] + H+ [cytosol] + phosphate [cytosol]. L-arabinose transport via ABC system (EC 3.6.3.17), encoded by (S9W_RS14965 and S9W_RS14970 and S9W_RS14975) or S9W_RS08705.
- L-arginine [extracellular space] + ATP [cytosol] + H2O [cytosol] => ADP [cytosol] + L-arginine [cytosol] + H+ [cytosol] + phosphate [cytosol]. L-arginine transport via ABC system (EC 3.6.3.21), encoded by 1157357.3.238_30.peg or 1157357.3.858_30.peg.
- L-arginine [extracellular space] + Ornithine [cytosol] <=> L-arginine [cytosol] + Ornithine [extracellular space]. Y+Lat2 Utilized Transport, encoded by 1157357.3.147.peg.
- L-arginine [extracellular space] + H+ [extracellular space] => L-arginine [cytosol] + H+ [cytosol]. L arginine transport in via proton symport, no gene assigned.
- Arsenobetaine [extracellular space] + ATP [cytosol] + H2O [cytosol] => ADP [cytosol] + Arsenobetaine [cytosol] + H+ [cytosol] + phosphate [cytosol]. arsenobetaine transport in via ABC system, encoded by S9W_RS16530 and S9W_RS16530 and S9W_RS16525.
- L-asparagine [extracellular space] + H+ [extracellular space] <=> L-asparagine [cytosol] + H+ [cytosol]. L-asparagine reversible transport via proton symport, no gene assigned.
- L-aspartate [extracellular space] + H+ [extracellular space] <=> L-aspartate [cytosol] + H+ [cytosol]. L-aspartate reversible transport via proton symport, no gene assigned.
- calcium(2+) [extracellular space] + H+ [cytosol] => calcium(2+) [cytosol] + H+ [extracellular space]. Calcium transport via proton antiport, irreversible, no gene assigned.
- ATP [cytosol] + Cob(I)alamin [extracellular space] + H2O [cytosol] => ADP [cytosol] + Cob(I)alamin [cytosol] + H+ [cytosol] + phosphate [cytosol]. Cob(1)alamin transport via ABC system (EC 3.6.3.33), encoded by S9W_RS12190 and S9W_RS12180 and S9W_RS12185 and unknown gene.
- ATP [cytosol] + Cob(II)alamin [extracellular space] + H2O [cytosol] => ADP [cytosol] + Cob(II)alamin [cytosol] + H+ [cytosol] + phosphate [cytosol]. Cob(II)alamin transport via ABC system, encoded by S9W_RS12190 and S9W_RS12185 and S9W_RS12180.
- ATP [cytosol] + Cadmium [cytosol] + H2O [cytosol] => ADP [cytosol] + Cadmium [extracellular space] + H+ [cytosol] + phosphate [cytosol]. cadmium transport out via ABC system (EC 3.6.3.3, 3.6.3.46), encoded by S9W_RS08395 or S9W_RS11050 or S9W_RS07870 or S9W_RS16455.
- cellobiose [extracellular space] + Phosphoenolpyruvate [cytosol] => 6-Phospho-beta-D-glucosyl-(1,4)-D-glucose [cytosol] + Pyruvate [cytosol]. cellobiose transport via PEPPyr PTS, encoded by ((S9W_RS13180 or S9W_RS09065 or S9W_RS09875 or S9W_RS08220 or S9W_RS15140 or S9W_RS05650 or S9W_RS09095 or S9W_RS11665) and S9W_RS09090) or (S9W_RS09870 or S9W_RS09060 or S9W_RS12800 or S9W_RS09085).
- ATP [cytosol] + L-cysteinylglycine [extracellular space] + H2O [cytosol] => ADP [cytosol] + L-cysteinylglycine [cytosol] + H+ [cytosol] + phosphate [cytosol]. L-cysteinylglycine transport via ABC system, encoded by (S9W_RS18565 or S9W_RS08575) or (S9W_RS18555 or S9W_RS08565) or (S9W_RS08570 or S9W_RS18570) or (S9W_RS05425 or S9W_RS09395 or S9W_RS18435 or S9W_RS16915 or S9W_RS18550 or S9W_RS08095 or S9W_RS19910 or S9W_RS18245 or S9W_RS12905 or S9W_RS04595 or S9W_RS08550 or S9W_RS11595).
- ATP [cytosol] + Choline [extracellular space] + H2O [cytosol] => ADP [cytosol] + Choline [cytosol] + H+ [cytosol] + phosphate [cytosol]. choline transport via ABC system, encoded by S9W_RS08360 and S9W_RS08345 and S9W_RS08355 and S9W_RS08350.
- ATP [cytosol] + Choline sulfate [extracellular space] + H2O [cytosol] => ADP [cytosol] + Choline sulfate [cytosol] + H+ [cytosol] + phosphate [cytosol]. Choline ABC transport, encoded by S9W_RS08360 and S9W_RS08350 and S9W_RS08355 and S9W_RS08345.
- Citrate [extracellular space] + H+ [extracellular space] => Citrate [cytosol] + H+ [cytosol]. citrate transport in via proton symport, no gene assigned.
- CO2 [extracellular space] <=> CO2 [cytosol]. CO2 Transporter via Diffusion, no gene assigned.
- Co2+ [cytosol] <=> Co2+ [extracellular space]. cobalt transport in/out via permease (no H+), encoded by S9W_RS08935.
- ATP [cytosol] + L-Carnitine [extracellular space] + H2O [cytosol] => ADP [cytosol] + L-Carnitine [cytosol] + H+ [cytosol] + phosphate [cytosol]. L-carnitine transport via ABC system, encoded by S9W_RS08345 and S9W_RS08355 and S9W_RS08350 and S9W_RS08360.
- cytosine [extracellular space] + H+ [extracellular space] => cytosine [cytosol] + H+ [cytosol]. cytosine transport in via proton symport, encoded by S9W_RS19320.
- ATP [cytosol] + crotonobetaine [extracellular space] + H2O [cytosol] => ADP [cytosol] + crotonobetaine [cytosol] + H+ [cytosol] + phosphate [cytosol]. Crotono-betaine ABC transport, encoded by S9W_RS16530 and S9W_RS16525 and S9W_RS16530.
- L-cysteine [extracellular space] + H+ [extracellular space] <=> L-cysteine [cytosol] + H+ [cytosol]. L-cysteine reversible transport via proton symport, no gene assigned.
- ATP [cytosol] + Gemcitabine [extracellular space] + H2O [cytosol] => ADP [cytosol] + Gemcitabine [cytosol] + H+ [cytosol] + phosphate [cytosol]. Gemcitabine (2,2-difluorodeoxycytidine) Purine nucleoside ABC transporter, encoded by 1157357.3.174_22.peg or 1157357.3.175_22.peg or 1157357.3.176_23.peg or 1157357.3.177_24.peg or 1157357.3.178_25.peg.
- 2,2-Difluorodeoxyuridine [cytosol] => 2,2-Difluorodeoxyuridine [extracellular space]. 2,2-Difluorodeoxyuridine export, encoded by 1157357.3.174_22.peg or 1157357.3.175_22.peg or 1157357.3.176_23.peg or 1157357.3.177_24.peg or 1157357.3.178_25.peg.
- L-dopa [extracellular space] + Dopamine [cytosol] <=> L-dopa [cytosol] + Dopamine [extracellular space]. L-Dopa/Dopamine antiport, encoded by 1157357.3.611.peg.
- L-dopa [extracellular space] + Dopamine [cytosol] + H+ [cytosol] + Sodium [extracellular space] <=> L-dopa [cytosol] + Dopamine [extracellular space] + H+ [extracellular space] + Sodium [cytosol]. L-Dopa/Dopamine antiport via Na+ and proton, encoded by 1157357.3.612.peg.
- ATP [cytosol] + 2-deoxy-D-ribose [extracellular space] + H2O [cytosol] => ADP [cytosol] + 2-deoxy-D-ribose [cytosol] + H+ [cytosol] + phosphate [cytosol]. Deoxyribose transport via ABC system, encoded by unknown genes and S9W_RS17860 and unknown gene.
- Ethanolamine [extracellular space] + H+ [extracellular space] => Ethanolamine [cytosol] + H+ [cytosol]. Ethanolamine transport in via proton symport, encoded by S9W_RS12090.
- Ethanol [extracellular space] + H+ [extracellular space] <=> Ethanol [cytosol] + H+ [cytosol]. ethanol reversible transport via proton symport, no gene assigned.
- 5-Fluorocytosine [extracellular space] <=> 5-Fluorocytosine [cytosol]. 5-fluorocytosine transport via Faciliated Diffusion, no gene assigned.
- ATP [cytosol] + Fe2+ [extracellular space] + H2O [cytosol] => ADP [cytosol] + Fe2+ [cytosol] + H+ [cytosol] + phosphate [cytosol]. iron (II) transport via ABC system, encoded by S9W_RS06530.
- ATP [cytosol] + Fe3+ [extracellular space] + H2O [cytosol] => ADP [cytosol] + Fe3+ [cytosol] + H+ [cytosol] + phosphate [cytosol]. iron (III) transport via ABC system (EC 3.6.3.30), no gene assigned.
- ATP [cytosol] + Ferrichrome [extracellular space] + H2O [cytosol] => ADP [cytosol] + Ferrichrome [cytosol] + H+ [cytosol] + phosphate [cytosol]. Ferrichrome transport via ABC module, encoded by (S9W_RS18445 and S9W_RS18440 and (S9W_RS18450 or S9W_RS18455)) or unknown genes and S9W_RS04990).
- ATP [cytosol] + Folate [cytosol] + H2O [cytosol] => ADP [cytosol] + Folate [extracellular space] + H+ [cytosol] + phosphate [cytosol]. Folate Transport by ABCa11, encoded by 1157357.3.903_25.peg.
- Folate [cytosol] => Folate [extracellular space]. Folate secretion, no gene assigned.
- Formate [extracellular space] + H+ [extracellular space] <=> Formate [cytosol] + H+ [cytosol]. formate transport in via proton symport, encoded by S9W_RS18380 or S9W_RS10980.
- D-Fructose [extracellular space] + Phosphoenolpyruvate [cytosol] => D-Fructose 1-phosphate [cytosol] + Pyruvate [cytosol]. D-fructose transport via PEP:Pyr PTS, encoded by unknown gene and S9W_RS07675 and S9W_RS07675 and S9W_RS07645 and S9W_RS07675.
- D-Fructose [extracellular space] <=> D-Fructose [cytosol]. Transport of D-Fructose via Uniport, no gene assigned.
- galactitol [extracellular space] + Phosphoenolpyruvate [cytosol] => Galactitol 1-phosphate [cytosol] + Pyruvate [cytosol]. Galactitol transport via PEP:Pyr PTS, encoded by S9W_RS07645 and unknown genes.
- ATP [cytosol] + D-Galactose [extracellular space] + H2O [cytosol] => ADP [cytosol] + D-Galactose [cytosol] + H+ [cytosol] + phosphate [cytosol]. D-galactose transport via ABC system (EC 3.6.3.17), no gene assigned.
- D-Galactose [extracellular space] <=> D-Galactose [cytosol]. Galactose Transport (Uniport), no gene assigned.
- D-Glucosamine [extracellular space] + Phosphoenolpyruvate [cytosol] => D-Glucosamine 6-phosphate [cytosol] + Pyruvate [cytosol]. D-glucosamine transport via PEP:Pyr PTS, encoded by S9W_RS07645 and unknown gene.
- ATP [cytosol] + gamma-butyrobetaine [extracellular space] + H2O [cytosol] => ADP [cytosol] + gamma-butyrobetaine [cytosol] + H+ [cytosol] + phosphate [cytosol]. gbbtn[c] ABC transport, encoded by S9W_RS16530 and S9W_RS16525 and S9W_RS16530.
- D-gluconate [extracellular space] + H+ [extracellular space] <=> D-gluconate [cytosol] + H+ [cytosol]. D-gluconate transport via proton symport, reversible, no gene assigned.
- ATP [cytosol] + D-glucose [extracellular space] + H2O [cytosol] => ADP [cytosol] + D-glucose [cytosol] + H+ [cytosol] + phosphate [cytosol]. D-glucose transport via ABC system (EC 3.6.3.17), encoded by (S9W_RS14965 and S9W_RS14970 and S9W_RS14975) or S9W_RS08705.
- D-glucose [extracellular space] + Phosphoenolpyruvate [cytosol] => D-Glucose 6-phosphate [cytosol] + Pyruvate [cytosol]. D-glucose transport via PEP:Pyr PTS, encoded by (S9W_RS15745 and unknown genes and S9W_RS15745 and unknown genes and S9W_RS07645) or ((S9W_RS04430 or S9W_RS08800) and (S9W_RS04430 or S9W_RS08800)).
- ATP [cytosol] + L-glutamine [extracellular space] + H2O [cytosol] => ADP [cytosol] + L-glutamine [cytosol] + H+ [cytosol] + phosphate [cytosol]. L-glutamine transport via ABC system (EC 3.6.3.21), encoded by 1157357.3.1604_24.peg.
- L-glutamate [extracellular space] + H+ [extracellular space] <=> L-glutamate [cytosol] + H+ [cytosol]. L-glutamate transport via proton symport, reversible, encoded by S9W_RS06105.
- ATP [cytosol] + Glycyl-L-asparagine [extracellular space] + H2O [cytosol] => ADP [cytosol] + Glycyl-L-asparagine [cytosol] + H+ [cytosol] + phosphate [cytosol]. Glycyl-L-asparagine transport via ABC system, encoded by (S9W_RS08575 or S9W_RS18565) or (S9W_RS18555 or S9W_RS08565) or (S9W_RS08570 or S9W_RS18570) or (S9W_RS11595 or S9W_RS18245 or S9W_RS04595 or S9W_RS12905 or S9W_RS08550 or S9W_RS19910 or S9W_RS18550 or S9W_RS08095 or S9W_RS18435 or S9W_RS16915 or S9W_RS05425 or S9W_RS09395).
- ATP [cytosol] + Glycyl-L-aspartate [extracellular space] + H2O [cytosol] => ADP [cytosol] + Glycyl-L-aspartate [cytosol] + H+ [cytosol] + phosphate [cytosol]. Glycyl-L-aspartate transport via ABC system, encoded by (S9W_RS08575 or S9W_RS18565) or (S9W_RS18555 or S9W_RS08565) or (S9W_RS08570 or S9W_RS18570) or (S9W_RS08095 or S9W_RS18550 or S9W_RS18435 or S9W_RS16915 or S9W_RS09395 or S9W_RS05425 or S9W_RS11595 or S9W_RS12905 or S9W_RS04595 or S9W_RS08550 or S9W_RS18245 or S9W_RS19910).
- ATP [cytosol] + glycine betaine [extracellular space] + H2O [cytosol] => ADP [cytosol] + glycine betaine [cytosol] + H+ [cytosol] + phosphate [cytosol]. Glycine betaine transport via ABC system, encoded by (S9W_RS16525 and S9W_RS16530 and S9W_RS16530) or S9W_RS07465 or S9W_RS07470 or S9W_RS16525.
- ATP [cytosol] + Gly-Cys [extracellular space] + H2O [cytosol] => ADP [cytosol] + Gly-Cys [cytosol] + H+ [cytosol] + phosphate [cytosol]. Gly-Cys ABC transporter, encoded by (S9W_RS18565 or S9W_RS08575) or (S9W_RS18555 or S9W_RS08565) or (S9W_RS18570 or S9W_RS08570) or (S9W_RS08095 or S9W_RS18550 or S9W_RS18435 or S9W_RS16915 or S9W_RS09395 or S9W_RS05425 or S9W_RS11595 or S9W_RS08550 or S9W_RS04595 or S9W_RS12905 or S9W_RS18245 or S9W_RS19910).
- Glycerol [cytosol] <=> Glycerol [extracellular space]. Glycerol Transport via Channel, encoded by S9W_RS13070 or S9W_RS13535.
- ATP [cytosol] + Glycyl-L-glutamine [extracellular space] + H2O [cytosol] => ADP [cytosol] + Glycyl-L-glutamine [cytosol] + H+ [cytosol] + phosphate [cytosol]. Glycyl-L-glutamine transport via ABC system, encoded by (S9W_RS18565 or S9W_RS08575) or (S9W_RS08565 or S9W_RS18555) or (S9W_RS18570 or S9W_RS08570) or (S9W_RS19910 or S9W_RS18245 or S9W_RS08550 or S9W_RS04595 or S9W_RS12905 or S9W_RS11595 or S9W_RS05425 or S9W_RS09395 or S9W_RS16915 or S9W_RS18435 or S9W_RS18550 or S9W_RS08095).
- ATP [cytosol] + Glycyl-L-glutamate [extracellular space] + H2O [cytosol] => ADP [cytosol] + Glycyl-L-glutamate [cytosol] + H+ [cytosol] + phosphate [cytosol]. Glycyl-L-glutamate transport via ABC system, encoded by (S9W_RS18565 or S9W_RS08575) or (S9W_RS08565 or S9W_RS18555) or (S9W_RS08570 or S9W_RS18570) or (S9W_RS19910 or S9W_RS11595 or S9W_RS18245 or S9W_RS12905 or S9W_RS08550 or S9W_RS04595 or S9W_RS16915 or S9W_RS18435 or S9W_RS05425 or S9W_RS09395 or S9W_RS18550 or S9W_RS08095).
- Glycylleucine [extracellular space] + H+ [extracellular space] => Glycylleucine [cytosol] + H+ [cytosol]. Transport of Glycylleucine by the Apical Pept1 Amino Acid Transporters, encoded by (S9W_RS18565 or S9W_RS08575) or (S9W_RS08565 or S9W_RS18555) or (S9W_RS08570 or S9W_RS18570) or (S9W_RS18550 or S9W_RS08095 or S9W_RS18435 or S9W_RS16915 or S9W_RS05425 or S9W_RS09395 or S9W_RS11595 or S9W_RS18245 or S9W_RS04595 or S9W_RS08550 or S9W_RS12905 or S9W_RS19910).
- ATP [cytosol] + Glycyl-L-methionine [extracellular space] + H2O [cytosol] => ADP [cytosol] + Glycyl-L-methionine [cytosol] + H+ [cytosol] + phosphate [cytosol]. Glycyl-L-methionine transport via ABC system, encoded by (S9W_RS18565 or S9W_RS08575) or (S9W_RS18555 or S9W_RS08565) or (S9W_RS08570 or S9W_RS18570) or (S9W_RS08095 or S9W_RS18550 or S9W_RS09395 or S9W_RS05425 or S9W_RS16915 or S9W_RS18435 or S9W_RS12905 or S9W_RS04595 or S9W_RS08550 or S9W_RS18245 or S9W_RS11595 or S9W_RS19910).